Lipopolysaccharide biosynthesis - Yersinia pestis Harbin35
KEGG pathway ypj00540
Organism: Yersinia pestis Harbin35 (Prokaryotes > Bacteria > Enterobacteria > Yersinia)
Genes are placed on KEGG's reference pathway by orthology. The organism may not use every step.
Class: Metabolism > Glycan biosynthesis and metabolism

KDO2-lipid A biosynthesis, Raetz pathway, LpxL-LpxM type (module M00060, partly present):
1) UDP-N-acetyl-alpha-D-glucosamine => UDP-3-O-(3-hydroxytetradecanoyl)-N-acetylglucosamine. (3R)-3-Hydroxytetradecanoyl-[acyl-carrier protein] + UDP-N-acetyl-alpha-D-glucosamine <=> Acyl-carrier protein + UDP-3-O-(3-hydroxytetradecanoyl)-N-acetylglucosamine (R04567, EC 2.3.1.129). Catalysed by UDP-N-acetylglucosamine acyltransferase: lpxA (CH55_3806).
2) UDP-3-O-(3-hydroxytetradecanoyl)-N-acetylglucosamine => UDP-3-O-(3-hydroxytetradecanoyl)-D-glucosamine. UDP-3-O-(3-hydroxytetradecanoyl)-N-acetylglucosamine + H2O <=> UDP-3-O-(3-hydroxytetradecanoyl)-D-glucosamine + Acetate (R04587, EC 3.5.1.108). Catalysed by UDP-3-O-[3-hydroxymyristoyl] N-acetylglucosamine deacetylase: lpxC (CH55_2298).
3) UDP-3-O-(3-hydroxytetradecanoyl)-D-glucosamine => UDP-2,3-bis(3-hydroxytetradecanoyl)glucosamine. UDP-3-O-(3-hydroxytetradecanoyl)-D-glucosamine + (3R)-3-Hydroxytetradecanoyl-[acyl-carrier protein] <=> UDP-2,3-bis(3-hydroxytetradecanoyl)glucosamine + Acyl-carrier protein (R04550, EC 2.3.1.191). Catalysed by UDP-3-O-[3-hydroxymyristoyl] glucosamine N-acyltransferase: lpxD (CH55_3804).
4) UDP-2,3-bis(3-hydroxytetradecanoyl)glucosamine => Lipid X. UDP-2,3-bis(3-hydroxytetradecanoyl)glucosamine + H2O <=> UMP + Lipid X (R04549, EC 3.6.1.54). Catalysed by UDP-2,3-diacylglucosamine hydrolase: lpxH (CH55_1652).
5) UDP-2,3-bis(3-hydroxytetradecanoyl)glucosamine + Lipid X => Lipid A disaccharide. UDP-2,3-bis(3-hydroxytetradecanoyl)glucosamine + Lipid X <=> UDP + Lipid A disaccharide (R04606, EC 2.4.1.182). Catalysed by lipid-A-disaccharide synthase: lpxB (CH55_3807).
6) Lipid A disaccharide => 2,3,2'3'-Tetrakis(3-hydroxytetradecanoyl)-D-glucosaminyl-1,6-beta-D-glucosamine 1,4'-bisphosphate. ATP + Lipid A disaccharide <=> ADP + 2,3,2'3'-Tetrakis(3-hydroxytetradecanoyl)-D-glucosaminyl-1,6-beta-D-glucosamine 1,4'-bisphosphate (R04657, EC 2.7.1.130). Catalysed by tetraacyldisaccharide 4'-kinase: lpxK (CH55_1145).
7) 2,3,2'3'-Tetrakis(3-hydroxytetradecanoyl)-D-glucosaminyl-1,6-beta-D-glucosamine 1,4'-bisphosphate => 3-Deoxy-D-manno-octulosonyl-lipid IV(A). 2,3,2'3'-Tetrakis(3-hydroxytetradecanoyl)-D-glucosaminyl-1,6-beta-D-glucosamine 1,4'-bisphosphate + CMP-3-deoxy-D-manno-octulosonate <=> 3-Deoxy-D-manno-octulosonyl-lipid IV(A) + CMP (R04658, EC 2.4.99.12). Catalysed by 3-deoxy-D-manno-octulosonic-acid transferase: CH55_3016.
8) 3-Deoxy-D-manno-octulosonyl-lipid IV(A) => KDO2-lipid IVA. 3-Deoxy-D-manno-octulosonyl-lipid IV(A) + CMP-3-deoxy-D-manno-octulosonate <=> KDO2-lipid IVA + CMP (R05074, EC 2.4.99.13). Catalysed by 3-deoxy-D-manno-octulosonic-acid transferase: CH55_3016.
9) KDO2-lipid IVA => Lauroyl-KDO2-lipid IV(A). Reaction R05146. No gene is listed for this step.
10) Lauroyl-KDO2-lipid IV(A) => KDO2-lipid A. Tetradecanoyl-[acp] + Lauroyl-KDO2-lipid IV(A) <=> KDO2-lipid A + Acyl-carrier protein (R05075, EC 2.3.1.243). Catalysed by lauroyl-Kdo2-lipid IVA myristoyltransferase: msbB (CH55_673).

Further reactions:
- 1-Dephospho-KDO2-lipid A => 1-PEtN-KDO2-lipid A. Phosphatidylethanolamine + 1-Dephospho-KDO2-lipid A <=> Diacylglycerol + 1-PEtN-KDO2-lipid A (R12202, EC 2.7.8.43). Catalysed by lipid A ethanolaminephosphotransferase: CH55_449.
- Undecaprenyl phosphate alpha-L-Ara4N + 2,3,2'3'-Tetrakis(3-hydroxytetradecanoyl)-D-glucosaminyl-1,6-beta-D-glucosamine 1,4'-bisphosphate => Lipid IIA. Undecaprenyl phosphate alpha-L-Ara4N + 2,3,2'3'-Tetrakis(3-hydroxytetradecanoyl)-D-glucosaminyl-1,6-beta-D-glucosamine 1,4'-bisphosphate <=> Lipid IIA + di-trans,poly-cis-Undecaprenyl phosphate (R09773, EC 2.4.2.43). Catalysed by 4-amino-4-deoxy-L-arabinose transferase: CH55_494.
- Lipid IIA => Lipid IIB. Palmitoylphosphatidylcholine + Lipid IIA <=> 2-Acyl-sn-glycero-3-phosphocholine + Lipid IIB (R12206, EC 2.3.1.251). Catalysed by lipid IVA palmitoyltransferase: CH55_933.
- 2,3,2'3'-Tetrakis(3-hydroxytetradecanoyl)-D-glucosaminyl-1,6-beta-D-glucosamine 1,4'-bisphosphate => Lipid IVB. Palmitoylphosphatidylcholine + 2,3,2'3'-Tetrakis(3-hydroxytetradecanoyl)-D-glucosaminyl-1,6-beta-D-glucosamine 1,4'-bisphosphate <=> 2-Acyl-sn-glycero-3-phosphocholine + Lipid IVB (R12187, EC 2.3.1.251). Catalysed by lipid IVA palmitoyltransferase: CH55_933.
- Undecaprenyl phosphate alpha-L-Ara4N + Lipid IVB => Lipid IIB. Undecaprenyl phosphate alpha-L-Ara4N + Lipid IVB <=> Lipid IIB + di-trans,poly-cis-Undecaprenyl phosphate (R12207, EC 2.4.2.43). Catalysed by 4-amino-4-deoxy-L-arabinose transferase: CH55_494.
- Deacyl-lipid IVA => Deacyl-lipid IVB. Palmitoylphosphatidylcholine + Deacyl-lipid IVA <=> 2-Acyl-sn-glycero-3-phosphocholine + Deacyl-lipid IVB (R12200, EC 2.3.1.251). Catalysed by lipid IVA palmitoyltransferase: CH55_933.
- KDO2-lipid IVA => (9Z)-Hexadec-9-enoyl-KDO2-lipid IV(A). Hexadecenoyl-[acyl-carrier protein] + KDO2-lipid IVA <=> (9Z)-Hexadec-9-enoyl-KDO2-lipid IV(A) + Acyl-carrier protein (R10906, EC 2.3.1.242). Catalysed by KDO2-lipid IV(A) palmitoleoyltransferase: lpxL (CH55_2569).
- (9Z)-Hexadec-9-enoyl-KDO2-lipid IV(A) => Palmitoleoyl-myristoyl-KDO2-lipid A. Tetradecanoyl-[acp] + (9Z)-Hexadec-9-enoyl-KDO2-lipid IV(A) <=> Palmitoleoyl-myristoyl-KDO2-lipid A + Acyl-carrier protein (R12197, EC 2.3.1.243). Catalysed by lauroyl-Kdo2-lipid IVA myristoyltransferase: msbB.
- Undecaprenyl phosphate alpha-L-Ara4N + KDO2-lipid A => alpha-Kdo-(2->4)-alpha-Kdo-(2->6)-[4-P-L-Ara4N]-lipid A. KDO2-lipid A + Undecaprenyl phosphate alpha-L-Ara4N <=> alpha-Kdo-(2->4)-alpha-Kdo-(2->6)-[4-P-L-Ara4N]-lipid A + di-trans,poly-cis-Undecaprenyl phosphate (R09781, EC 2.4.2.43). Catalysed by 4-amino-4-deoxy-L-arabinose transferase: CH55_494.
- KDO2-lipid A => KDO2-lipid A 1-diphosphate. di-trans,poly-cis-Undecaprenyl diphosphate + KDO2-lipid A <=> di-trans,poly-cis-Undecaprenyl phosphate + KDO2-lipid A 1-diphosphate (R11186, EC 2.7.4.29). Catalysed by Kdo2-lipid A phosphotransferase: yeiU (CH55_1269).
- KDO2-lipid A => PEtN-KDO2-lipid A. Phosphatidylethanolamine + KDO2-lipid A <=> 1,2-Diacyl-sn-glycerol + PEtN-KDO2-lipid A (R11204, EC 2.7.8.42). Catalysed by KDO II ethanolaminephosphotransferase: CH55_2691.
- KDO2-lipid A => KDO2-lipid A 1-(2-aminoethyl diphosphate). Phosphatidylethanolamine + KDO2-lipid A <=> Diacylglycerol + KDO2-lipid A 1-(2-aminoethyl diphosphate) (R11555, EC 2.7.8.43). Catalysed by lipid A ethanolaminephosphotransferase: CH55_449.
- KDO2-lipid A 1-(2-aminoethyl diphosphate) => KDO2-lipid A 1,4'-bis(2-aminoethyl diphosphate). Phosphatidylethanolamine + KDO2-lipid A 1-(2-aminoethyl diphosphate) <=> Diacylglycerol + KDO2-lipid A 1,4'-bis(2-aminoethyl diphosphate) (R11557, EC 2.7.8.43). Catalysed by lipid A ethanolaminephosphotransferase: CH55_449.
- KDO2-lipid A => C16-KDO2-lipid A. Palmitoylphosphatidylcholine + KDO2-lipid A <=> 2-Acyl-sn-glycero-3-phosphocholine + C16-KDO2-lipid A (R12211, EC 2.3.1.251). Catalysed by lipid IVA palmitoyltransferase: CH55_933.
- 3-Deoxy-D-manno-octulosonyl-lipid IV(A) + CMP-3-deoxy-D-manno-octulosonate <=> Di[3-deoxy-D-manno-octulosonyl]-lipid IV(A) + CMP (R06285, EC 2.4.99.13). Catalysed by 3-deoxy-D-manno-octulosonic-acid transferase: CH55_3016.

Other genes on the map:
- waaC (CH55_3017): lipopolysaccharide heptosyltransferase I [K02841; EC 2.4.99.23]
- waaF (CH55_3018): lipopolysaccharide heptosyltransferase II [K02843; EC 2.4.99.24]
- rfaQ (CH55_2393): putative lipopolysaccharide heptosyltransferase III [K02849; EC 2.4.99.25]
